2702.524 (emmamglass/bacterialvaginosis_interactions): Fructose and mannose metabolism
Organism: Gardnerella vaginalis
7 reactions and 7 genes.
The model file names no subsystems; reactions are grouped by the subsystem or pathway that their identifiers have in BiGG, VMH, KEGG or MetaCyc, so a group may be only a fragment of its pathway.
The model names genes by KEGG entries, such as rpne:NCTC8284_00979. These are probably homologs, not this organism's own genes.

reaction | equation | compartment | EC | gene rule | PMID
rxn31851_c: L-Fuculose-1-Phosphate Lactaldehyde-Lyase | L-Fuculose1-phosphate <-> Glycerone-phosphate + L-Lactaldehyde | cytosol | 4.1.2.17 | rpne:NCTC8284_00979 | -
rxn38459_c: D-Fructose 1-phosphate D-glyceraldehyde-3-phosphate-lyase | D-fructose-1-phosphate <-> D-Glyceraldehyde + Glycerone-phosphate | cytosol | 4.1.2.13 | gvh:HMPREF9231_1338 | -
rxn02617_c: L-Fuconate hydro-lyase | L-Fuconate -> 2-Dehydro-3-deoxy-L-fuconate + H2O | cytosol | 4.2.1.68 | gvh:HMPREF9231_0870 | -
rxn32754_c: D-Mannose 6-phosphate 1,6-phosphomutase | D-Mannose1-phosphate <-> D-mannose-6-phosphate | cytosol | 5.4.2.8 | hea:HL652_03140 | -
rxn33633_c: Mannose-1-Phosphate Guanylyltransferase | GTP + D-Mannose1-phosphate -> GDP-mannose + PPi | cytosol | 2.7.7.13 | ful:C4N20_04100 | -
rxn32658_c: ATP:D-fructose 6-phosphotransferase | ATP + D-Fructose <-> ADP + H+ + 6-O-phosphonato-beta-D-fructofuranose | cytosol | 2.7.1.1, 2.7.1.4 | gvh:HMPREF9231_0350 | -
rxn14044_c: L-fucose:NAD+ 1-oxidoreductase | L-Fucose + NAD <-> L-Fucono-1,5-lactone + NADH + H+ | cytosol | 1.1.1.122 | gvg:HMPREF0421_20694 | -